One subsystem of Roseburia intestinalis L1 82 (maitevs/proyecto_redes), a genome-scale metabolic model of Roseburia intestinalis: 59 reactions and 104 genes.
The model file names no subsystems; reactions are grouped by the subsystem or pathway that their identifiers have in BiGG, VMH, KEGG or MetaCyc, so a group may be only a fragment of its pathway.

reaction | equation | compartment | EC | gene rule | PMID
N-Acetyl-D-glucosamine transport via PEP:Pyr PTS | N-acetyl-D-glucosamine [extracellular] + Phosphoenolpyruvate [cytosol] -> N-acetyl-D-glucosamine 6-phosphate(2-) [cytosol] + Pyruvate [cytosol] | several | - | (536231.5.peg.1398 and 536231.5.peg.2535 and 536231.5.peg.2538 and 536231.5.peg.2539) or (536231.5.peg.1398 and 536231.5.peg.2535 and 536231.5.peg.2538 and 536231.5.peg.2539 and 536231.5.peg.260 and 536231.5.peg.261) | -
Arbutin transport via PEP:Pyr PTS | Arbutin [extracellular] + Phosphoenolpyruvate [cytosol] -> Arbutin 6-phosphate [cytosol] + Pyruvate [cytosol] | several | - | (536231.5.peg.1398 and 536231.5.peg.2536 and 536231.5.peg.2538 and 536231.5.peg.2539) or (536231.5.peg.1398 and 536231.5.peg.2536 and 536231.5.peg.2538 and 536231.5.peg.2539 and 536231.5.peg.260 and 536231.5.peg.261) | -
Iron (III) dicitrate transport via ABC system | ATP-energy [cytosol] + 2 Citrate [extracellular] + Fe3+ [extracellular] + H2O [cytosol] -> ADP [cytosol] + 2 Citrate [cytosol] + Fe3+ [cytosol] + H+ [cytosol] + phosphate [cytosol] | several | - | 536231.5.peg.1518 | -
D-fructose transport via PEP:Pyr PTS | D-Fructose [extracellular] + Phosphoenolpyruvate [cytosol] -> D-Fructose 1-phosphate [cytosol] + Pyruvate [cytosol] | several | - | (536231.5.peg.1398 and 536231.5.peg.2538 and 536231.5.peg.2539 and 536231.5.peg.260 and 536231.5.peg.261 and 536231.5.peg.262) or (536231.5.peg.260 and 536231.5.peg.261 and 536231.5.peg.262) | -
Putrescine-ABC transport | ATP-energy [cytosol] + H2O [cytosol] + Putrescine [extracellular] -> ADP [cytosol] + H+ [cytosol] + phosphate [cytosol] + Putrescine [cytosol] | several | 3.6.3.31 | 536231.5.peg.2292 and 536231.5.peg.2293 and 536231.5.peg.2294 and 536231.5.peg.2295 and 536231.5.peg.2296 | -
Salicin transport via PEP:Pyr PTS | Phosphoenolpyruvate [cytosol] + Salicin [extracellular] -> Pyruvate [cytosol] + Salicin 6-phosphate [cytosol] | several | - | (536231.5.peg.1398 and 536231.5.peg.2536 and 536231.5.peg.2538 and 536231.5.peg.2539) or (536231.5.peg.1398 and 536231.5.peg.2536 and 536231.5.peg.2538 and 536231.5.peg.2539 and 536231.5.peg.260 and 536231.5.peg.261) | -
Spermidine transport via ABC system | ATP-energy [cytosol] + H2O [cytosol] + Spermidine [extracellular] -> ADP [cytosol] + H+ [cytosol] + phosphate [cytosol] + Spermidine [cytosol] | several | 3.6.3.31 | 536231.5.peg.2292 and 536231.5.peg.2293 and 536231.5.peg.2294 and 536231.5.peg.2295 and 536231.5.peg.2296 | -
L-arabinose transport via ABC system | L-arabinose [extracellular] + ATP-energy [cytosol] + H2O [cytosol] -> ADP [cytosol] + L-arabinose [cytosol] + H+ [cytosol] + phosphate [cytosol] | several | 3.6.3.17 | 536231.5.peg.1129 or (536231.5.peg.1234 and 536231.5.peg.1235) or (536231.5.peg.1503 and 536231.5.peg.3278 and 536231.5.peg.3498) or (536231.5.peg.2063 and 536231.5.peg.2064 and 536231.5.peg.2065) or 536231.5.peg.346 or 536231.5.peg.368 or (536231.5.peg.740 and 536231.5.peg.741) | -
D-glucose transport via ABC system | ATP-energy [cytosol] + D-glucose [extracellular] + H2O [cytosol] -> ADP [cytosol] + D-glucose [cytosol] + H+ [cytosol] + phosphate [cytosol] | several | 3.6.3.17 | (536231.5.peg.1234 and 536231.5.peg.1235) or (536231.5.peg.1503 and 536231.5.peg.3278 and 536231.5.peg.3498) or (536231.5.peg.2063 and 536231.5.peg.2064 and 536231.5.peg.2065) or 536231.5.peg.346 or 536231.5.peg.368 or (536231.5.peg.740 and 536231.5.peg.741) | -
Maltohexaose transport via ABC system | ATP-energy [cytosol] + H2O [cytosol] + Maltohexaose [extracellular] -> ADP [cytosol] + H+ [cytosol] + Maltohexaose [cytosol] + phosphate [cytosol] | several | - | (536231.5.peg.144 and 536231.5.peg.145 and 536231.5.peg.146) or 536231.5.peg.2139 or (536231.5.peg.2813 and 536231.5.peg.2814 and 536231.5.peg.2815) or 536231.5.peg.2941 or (536231.5.peg.3409 and 536231.5.peg.3410 and 536231.5.peg.3411 and 536231.5.peg.3412) | -
Maltotriose transport via ABC system | ATP-energy [cytosol] + H2O [cytosol] + Maltotriose [extracellular] -> ADP [cytosol] + H+ [cytosol] + Maltotriose [cytosol] + phosphate [cytosol] | several | 3.6.3 | (536231.5.peg.144 and 536231.5.peg.145 and 536231.5.peg.146) or 536231.5.peg.2139 or (536231.5.peg.2813 and 536231.5.peg.2814 and 536231.5.peg.2815) or 536231.5.peg.2941 or (536231.5.peg.3409 and 536231.5.peg.3410 and 536231.5.peg.3411 and 536231.5.peg.3412) | -
Maltose transport via ABC system | ATP-energy [cytosol] + H2O [cytosol] + Maltose [extracellular] -> ADP [cytosol] + H+ [cytosol] + Maltose [cytosol] + phosphate [cytosol] | several | 3.6.3.19 | (536231.5.peg.1234 and 536231.5.peg.1235) or (536231.5.peg.144 and 536231.5.peg.145 and 536231.5.peg.146 and 536231.5.peg.346) or (536231.5.peg.1503 and 536231.5.peg.3278 and 536231.5.peg.3409 and 536231.5.peg.3410 and 536231.5.peg.3411 and 536231.5.peg.3412 and 536231.5.peg.3498) or (536231.5.peg.2063 and 536231.5.peg.2064 and 536231.5.peg.2065) or 536231.5.peg.2139 or (536231.5.peg.2813 and 536231.5.peg.2814 and 536231.5.peg.2815) or 536231.5.peg.2941 or 536231.5.peg.368 or (536231.5.peg.740 and 536231.5.peg.741) | -
Phosphate transport via ABC system | ATP-energy [cytosol] + H2O [cytosol] + phosphate [extracellular] -> ADP [cytosol] + H+ [cytosol] + 2 phosphate [cytosol] | several | 3.6.3.27 | 536231.5.peg.1785 and 536231.5.peg.1786 and 536231.5.peg.1787 and 536231.5.peg.1788 | -
Thiamine transport via ABC system | ATP-energy [cytosol] + H2O [cytosol] + Thiamin [extracellular] -> ADP [cytosol] + H+ [cytosol] + phosphate [cytosol] + Thiamin [cytosol] | several | - | 536231.5.993_25.peg or 536231.5.994_24.peg | -
Glucuronate transport in via proton symport | D-glucuronate [extracellular] + H+ [extracellular] <-> D-glucuronate [cytosol] + H+ [cytosol] | several | - | - | -
Melibiose transport via ABC system (import) | ATP-energy [cytosol] + H2O [cytosol] + Melibiose [extracellular] -> ADP [cytosol] + H+ [cytosol] + Melibiose [cytosol] + phosphate [cytosol] | several | - | - | -
Fumarate reversible transport via symport | Fumarate [extracellular] + H+ [extracellular] <-> Fumarate [cytosol] + H+ [cytosol] | several | - | 536231.5.peg.1549 or 536231.5.peg.1556 | -
Cadmium transport out via ABC system | ATP-energy [cytosol] + Cadmium [cytosol] + H2O [cytosol] -> ADP [cytosol] + Cadmium [extracellular] + H+ [cytosol] + phosphate [cytosol] | several | 3.6.3.3, 3.6.3.46 | (536231.5.peg.1052 and 536231.5.peg.1053 and 536231.5.peg.1054) or (536231.5.peg.2453 and 536231.5.peg.2455 and 536231.5.peg.3180 and 536231.5.peg.3257 and 536231.5.peg.3997) or 536231.5.peg.979 | -
Iron (II) transport via ABC system | ATP-energy [cytosol] + Fe2+ [extracellular] + H2O [cytosol] -> ADP [cytosol] + Fe2+ [cytosol] + H+ [cytosol] + phosphate [cytosol] | several | - | 536231.5.peg.2549 or 536231.5.peg.3272 | -
Iron (III) transport via ABC system | ATP-energy [cytosol] + Fe3+ [extracellular] + H2O [cytosol] -> ADP [cytosol] + Fe3+ [cytosol] + H+ [cytosol] + phosphate [cytosol] | several | 3.6.3.30 | - | -
Glycyl-L-tyrosine transport via ABC system | ATP-energy [cytosol] + Glycyl-L-tyrosine [extracellular] + H2O [cytosol] -> ADP [cytosol] + Glycyl-L-tyrosine [cytosol] + H+ [cytosol] + phosphate [cytosol] | several | - | (536231.5.peg.2046 and 536231.5.peg.2047 and 536231.5.peg.2048 and 536231.5.peg.2050) or (536231.5.peg.3545 and 536231.5.peg.3547 and 536231.5.peg.3548 and 536231.5.peg.3549 and 536231.5.peg.3550) or (536231.5.peg.582 and 536231.5.peg.583 and 536231.5.peg.586) | -
L-isoleucine reversible transport via proton symport | H+ [extracellular] + L-isoleucine [extracellular] <-> H+ [cytosol] + L-isoleucine [cytosol] | several | - | 536231.5.peg.1283 | -
L-leucine reversible transport via proton symport | H+ [extracellular] + L-leucine [extracellular] <-> H+ [cytosol] + L-leucine [cytosol] | several | - | 536231.5.peg.1283 | -
D-methionine transport via ABC system | ATP-energy [cytosol] + H2O [cytosol] + D-Methionine [extracellular] -> ADP [cytosol] + H+ [cytosol] + D-Methionine [cytosol] + phosphate [cytosol] | several | - | 536231.5.peg.1445 and 536231.5.peg.1446 | -
L-methionine S-oxide transport via ABC system | ATP-energy [cytosol] + H2O [cytosol] + L-Methionine Sulfoxide [extracellular] -> ADP [cytosol] + H+ [cytosol] + L-Methionine Sulfoxide [cytosol] + phosphate [cytosol] | several | - | 536231.5.peg.1445 and 536231.5.peg.1446 | -
L-methionine R-oxide transport via ABC system | ATP-energy [cytosol] + H2O [cytosol] + L-methionine-R-sulfoxide [extracellular] -> ADP [cytosol] + H+ [cytosol] + L-methionine-R-sulfoxide [cytosol] + phosphate [cytosol] | several | - | 536231.5.peg.1445 and 536231.5.peg.1446 | -
L-methionine transport via ABC system | ATP-energy [cytosol] + H2O [cytosol] + L-methionine [extracellular] -> ADP [cytosol] + H+ [cytosol] + L-methionine [cytosol] + phosphate [cytosol] | several | - | 536231.5.1408_23.peg or 536231.5.1445_25.peg or 536231.5.1446_24.peg or 536231.5.1447_23.peg | -
Manganese transport via ABC system | ATP-energy [cytosol] + H2O [cytosol] + Mn2+ [extracellular] -> ADP [cytosol] + H+ [cytosol] + Mn2+ [cytosol] + phosphate [cytosol] | several | 3.6.3.35 | - | -
L-valine reversible transport via proton symport | H+ [extracellular] + L-valine [extracellular] <-> H+ [cytosol] + L-valine [cytosol] | several | - | 536231.5.peg.1283 | -
Zinc transport via ABC system | ATP-energy [cytosol] + H2O [cytosol] + Zinc [extracellular] -> ADP [cytosol] + H+ [cytosol] + phosphate [cytosol] + Zinc [cytosol] | several | 3.6.3.5 | - | -
Adenosylcobalamin transport via ABC system | Adenosylcobalamin [extracellular] + ATP-energy [cytosol] + H2O [cytosol] -> Adenosylcobalamin [cytosol] + ADP [cytosol] + H+ [cytosol] + phosphate [cytosol] | several | - | 536231.5.2034_54.peg or 536231.5.2035_56.peg | -
Cob(II)alamin transport via ABC system | ATP-energy [cytosol] + Cob(II)alamin [extracellular] + H2O [cytosol] -> ADP [cytosol] + Cob(II)alamin [cytosol] + H+ [cytosol] + phosphate [cytosol] | several | - | 536231.5.peg.2034 and 536231.5.peg.2035 | -
Galacturonate transport in via proton symport | D-Galacturonate [cytosol] + H+ [cytosol] <-> D-Galacturonate [extracellular] + H+ [extracellular] | several | - | - | -
D-galactose transport via ABC system | ATP-energy [cytosol] + D-Galactose [extracellular] + H2O [cytosol] -> ADP [cytosol] + D-Galactose [cytosol] + H+ [cytosol] + phosphate [cytosol] | several | 3.6.3.17 | 536231.5.peg.390 or 536231.5.peg.397 | -
L-isoleucine transport via ABC system | ATP-energy [cytosol] + H2O [cytosol] + L-isoleucine [extracellular] -> ADP [cytosol] + H+ [cytosol] + L-isoleucine [cytosol] + phosphate [cytosol] | several | - | 536231.5.575_24.peg or 536231.5.576_25.peg or 536231.5.577_26.peg or 536231.5.578_23.peg or 536231.5.579_22.peg | -
L-leucine transport via ABC system | ATP-energy [cytosol] + H2O [cytosol] + L-leucine [extracellular] -> ADP [cytosol] + H+ [cytosol] + L-leucine [cytosol] + phosphate [cytosol] | several | - | 536231.5.575_24.peg or 536231.5.576_25.peg or 536231.5.577_26.peg or 536231.5.578_23.peg or 536231.5.579_22.peg | -
D-ribose transport via ABC system | ATP-energy [cytosol] + H2O [cytosol] + D-ribose [extracellular] -> ADP [cytosol] + H+ [cytosol] + phosphate [cytosol] + D-ribose [cytosol] | several | 3.6.3.17 | (536231.5.peg.1590 and 536231.5.peg.3483) or (536231.5.peg.3483 and 536231.5.peg.395) | -
Thiosulfate transport via ABC system | ATP-energy [cytosol] + H2O [cytosol] + Thiosulfate(2-) [extracellular] -> ADP [cytosol] + H+ [cytosol] + phosphate [cytosol] + Thiosulfate(2-) [cytosol] | several | 3.6.3.25 | (536231.5.peg.1041 and 536231.5.peg.1044) or 536231.5.peg.3790 | -
L-valine transport via ABC system | ATP-energy [cytosol] + H2O [cytosol] + L-valine [extracellular] -> ADP [cytosol] + H+ [cytosol] + phosphate [cytosol] + L-valine [cytosol] | several | - | 536231.5.575_24.peg or 536231.5.576_25.peg or 536231.5.577_26.peg or 536231.5.578_23.peg or 536231.5.579_22.peg | -
Hydrogen transport | Hydrogen [cytosol] <-> Hydrogen [extracellular] | several | - | - | -
Cellobiose transport via ATP transporter | ATP-energy [cytosol] + Cellobiose [extracellular] + H2O [cytosol] -> ADP [cytosol] + Cellobiose [cytosol] + H+ [cytosol] + phosphate [cytosol] | several | - | - | -
D-xylose transport via ABC system | ATP-energy [cytosol] + H2O [cytosol] + Aldehydo-D-xylose [extracellular] -> ADP [cytosol] + H+ [cytosol] + phosphate [cytosol] + Aldehydo-D-xylose [cytosol] | several | - | - | -
Mannose transport via ABC transporter | ATP-energy [cytosol] + H2O [cytosol] + D-Mannose [extracellular] -> ADP [cytosol] + H+ [cytosol] + D-Mannose [cytosol] + phosphate [cytosol] | several | - | - | -
Pimelate transport via diffusion, reversible | Pimelate [extracellular] <-> Pimelate [cytosol] | several | - | - | -
Gly-Cys ABC transporter | ATP-energy [cytosol] + Gly-Cys [extracellular] + H2O [cytosol] -> ADP [cytosol] + Gly-Cys [cytosol] + H+ [cytosol] + phosphate [cytosol] | several | - | (536231.5.peg.2046 and 536231.5.peg.2047 and 536231.5.peg.2048 and 536231.5.peg.2050) or (536231.5.peg.3545 and 536231.5.peg.3547 and 536231.5.peg.3548 and 536231.5.peg.3549 and 536231.5.peg.3550) or (536231.5.peg.582 and 536231.5.peg.583 and 536231.5.peg.586) | -
Mannotriose transport via ABC transporter | ATP-energy [cytosol] + H2O [cytosol] + Mannotriose (beta-1,4) [extracellular] -> ADP [cytosol] + H+ [cytosol] + Mannotriose (beta-1,4) [cytosol] + phosphate [cytosol] | several | - | - | -
Beta-glucuronidase reaction product export R-6-Hydroxywarfarin | R-6-Hydroxywarfarin [cytosol] -> R-6-Hydroxywarfarin [extracellular] | several | - | - | -
Beta-glucuronidase reaction product export R-7-Hydroxywarfarin | R-7-Hydroxywarfarin [cytosol] -> R-7-Hydroxywarfarin [extracellular] | several | - | - | -
Beta-glucuronidase reaction product export R-8-Hydroxywarfarin | R-8-Hydroxywarfarin [cytosol] -> R-8-Hydroxywarfarin [extracellular] | several | - | - | -
Predicted glucuronide ABC transporter R-6-Hydroxywarfarin Glucuronate | R-6-Hydroxywarfarin Glucuronate [extracellular] + ATP-energy [cytosol] + H2O [cytosol] -> R-6-Hydroxywarfarin Glucuronate [cytosol] + ADP [cytosol] + H+ [cytosol] + phosphate [cytosol] | several | - | 536231.5.643_59.peg or 536231.5.644_61.peg or 536231.5.645_60.peg or 536231.5.648_60.peg | -
Predicted glucuronide ABC transporter R-7-Hydroxy Warfarin Glucuronate | R-7-Hydroxy Warfarin Glucuronate [extracellular] + ATP-energy [cytosol] + H2O [cytosol] -> R-7-Hydroxy Warfarin Glucuronate [cytosol] + ADP [cytosol] + H+ [cytosol] + phosphate [cytosol] | several | - | 536231.5.643_59.peg or 536231.5.644_61.peg or 536231.5.645_60.peg or 536231.5.648_60.peg | -
Predicted glucuronide ABC transporter R-8-Hydroxywarfarin Glucuronate | R-8-Hydroxywarfarin Glucuronate [extracellular] + ATP-energy [cytosol] + H2O [cytosol] -> R-8-Hydroxywarfarin Glucuronate [cytosol] + ADP [cytosol] + H+ [cytosol] + phosphate [cytosol] | several | - | 536231.5.643_59.peg or 536231.5.644_61.peg or 536231.5.645_60.peg or 536231.5.648_60.peg | -
ATP-Binding Cassette (ABC) Tcdb:3.A.1.211.1 | ATP-energy [cytosol] + H2O [cytosol] + Gamma-linolenate [cytosol] -> ADP [cytosol] + H+ [cytosol] + Gamma-linolenate [extracellular] + phosphate [cytosol] | several | - | - | -
Copper transport via ABC system | ATP-energy [cytosol] + Cu2+ [extracellular] + H2O [cytosol] -> ADP [cytosol] + Cu2+ [cytosol] + H+ [cytosol] + phosphate [cytosol] | several | 3.6.3.4 | (536231.5.peg.1052 and 536231.5.peg.1053 and 536231.5.peg.1054) or (536231.5.peg.2453 and 536231.5.peg.2455 and 536231.5.peg.3180 and 536231.5.peg.3257 and 536231.5.peg.3997) or 536231.5.peg.979 | -
Copper export via ATPase | ATP-energy [cytosol] + Cu2+ [cytosol] + H2O [cytosol] -> ADP [cytosol] + Cu2+ [extracellular] + H+ [cytosol] + phosphate [cytosol] | several | 3.6.3, 3.6.3.4 | (536231.5.peg.1052 and 536231.5.peg.1053 and 536231.5.peg.1054) or (536231.5.peg.2453 and 536231.5.peg.2455 and 536231.5.peg.3180 and 536231.5.peg.3257 and 536231.5.peg.3997) or 536231.5.peg.979 | -
Magnesium transport via ABC system | ATP-energy [cytosol] + H2O [cytosol] + Magnesium (Mg2+) [extracellular] -> ADP [cytosol] + H+ [cytosol] + Magnesium (Mg2+) [cytosol] + phosphate [cytosol] | several | 3.6.3.2 | - | -
Magnesium transport in/out via permease (no H+) | Magnesium (Mg2+) [cytosol] <-> Magnesium (Mg2+) [extracellular] | several | - | 536231.5.peg.3090 | -
Sulfate transport in via proton symport | H+ [extracellular] + Sulfate [extracellular] <-> H+ [cytosol] + Sulfate [cytosol] | several | - | 536231.5.peg.3349 or 536231.5.peg.953 | -
Active Transport | ATP-energy [cytosol] + H2O [cytosol] + Sulfate [cytosol] -> ADP [cytosol] + H+ [cytosol] + phosphate [cytosol] + Sulfate [extracellular] | several | - | (536231.5.peg.1041 and 536231.5.peg.1042 and 536231.5.peg.1043 and 536231.5.peg.1044) or (536231.5.peg.1041 and 536231.5.peg.1042 and 536231.5.peg.3790 and 536231.5.peg.3791) | -

Genes: 536231.5.peg.1398, 536231.5.peg.2535, 536231.5.peg.2538, 536231.5.peg.2539, 536231.5.peg.260, 536231.5.peg.261, 536231.5.peg.2536, 536231.5.peg.1518, 536231.5.peg.262, 536231.5.peg.2292, 536231.5.peg.2293, 536231.5.peg.2294, 536231.5.peg.2295, 536231.5.peg.2296, 536231.5.peg.1129, 536231.5.peg.1234, 536231.5.peg.1235, 536231.5.peg.1503, 536231.5.peg.3278, 536231.5.peg.3498, 536231.5.peg.2063, 536231.5.peg.2064, 536231.5.peg.2065, 536231.5.peg.346, 536231.5.peg.368, 536231.5.peg.740, 536231.5.peg.741, 536231.5.peg.144, 536231.5.peg.145, 536231.5.peg.146, 536231.5.peg.2139, 536231.5.peg.2813, 536231.5.peg.2814, 536231.5.peg.2815, 536231.5.peg.2941, 536231.5.peg.3409, 536231.5.peg.3410, 536231.5.peg.3411, 536231.5.peg.3412, 536231.5.peg.1785, 536231.5.peg.1786, 536231.5.peg.1787, 536231.5.peg.1788, 536231.5.993_25.peg, 536231.5.994_24.peg, 536231.5.peg.1549, 536231.5.peg.1556, 536231.5.peg.1052, 536231.5.peg.1053, 536231.5.peg.1054, 536231.5.peg.2453, 536231.5.peg.2455, 536231.5.peg.3180, 536231.5.peg.3257, 536231.5.peg.3997, 536231.5.peg.979, 536231.5.peg.2549, 536231.5.peg.3272, 536231.5.peg.2046, 536231.5.peg.2047, 536231.5.peg.2048, 536231.5.peg.2050, 536231.5.peg.3545, 536231.5.peg.3547, 536231.5.peg.3548, 536231.5.peg.3549, 536231.5.peg.3550, 536231.5.peg.582, 536231.5.peg.583, 536231.5.peg.586, 536231.5.peg.1283, 536231.5.peg.1445, 536231.5.peg.1446, 536231.5.1408_23.peg, 536231.5.1445_25.peg, 536231.5.1446_24.peg, 536231.5.1447_23.peg, 536231.5.peg.3090, 536231.5.peg.3349, 536231.5.peg.953, 536231.5.2034_54.peg, 536231.5.2035_56.peg, 536231.5.peg.2034, 536231.5.peg.2035, 536231.5.peg.390, 536231.5.peg.397, 536231.5.575_24.peg, 536231.5.576_25.peg, 536231.5.577_26.peg, 536231.5.578_23.peg, 536231.5.579_22.peg, 536231.5.peg.1590, 536231.5.peg.3483, 536231.5.peg.395, 536231.5.peg.1041, 536231.5.peg.1044, 536231.5.peg.3790, 536231.5.643_59.peg, 536231.5.644_61.peg, 536231.5.645_60.peg, 536231.5.648_60.peg, 536231.5.peg.1042, 536231.5.peg.1043, 536231.5.peg.3791

Subsystem: Transport